DNA replication - Cellvibrio sp. KY-YJ-3
KEGG pathway cek03030
Organism: Cellvibrio sp. KY-YJ-3 (Prokaryotes > Bacteria > other Gammaproteobacteria > Cellvibrio)
Projected from a reference pathway through KEGG orthologs, so not all of it need apply to this organism.
Class: Genetic Information Processing > Replication and repair

## Genes
* D0B88_11855: hypothetical protein [K02342; EC 2.7.7.7]
* D0B88_13125: DNA polymerase III subunit epsilon [K02342; EC 2.7.7.7]
* D0B88_17345: 3'-5' exonuclease [K02342; EC 2.7.7.7]
* D0B88_09860: DNA polymerase III subunit alpha [K02337; EC 2.7.7.7]
* D0B88_14300: DNA polymerase III subunit gamma/tau [K02343; EC 2.7.7.7]
* D0B88_13920: DNA polymerase III subunit delta' [K02341; EC 2.7.7.7]
* D0B88_01480: DNA polymerase III subunit delta [K02340; EC 2.7.7.7]
* D0B88_15535: DNA polymerase III subunit chi [K02339; EC 2.7.7.7]
* D0B88_03860: DNA polymerase III subunit beta [K02338; EC 2.7.7.7]
* D0B88_18145: replicative DNA helicase [K02314; EC 5.6.2.3]
* D0B88_19105: DNA primase [K02316; EC 2.7.7.101]
* ssb (D0B88_00780): single-stranded DNA-binding protein [K03111]
* D0B88_13265: ribonuclease HI [K03469; EC 3.1.26.4]
* D0B88_09855: ribonuclease HII [K03470; EC 3.1.26.4]
* D0B88_03125: DNA polymerase I [K02335; EC 2.7.7.7]
* ligA (D0B88_13565): NAD-dependent DNA ligase LigA [K01972; EC 6.5.1.2]
